long-chain fatty acid activation in Pseudomonas putida KT2440
Subsystem of Generated from BioCyc Pathway/Genome Database (SystemsBioinformatics/pub-data), a genome-scale metabolic model of Pseudomonas putida KT2440. It holds 3 reactions and 8 genes.

- (7Z,10Z,13Z,16Z,19Z)-docosa-7,10,13,16,19-pentenoate + CoA + ATP -> (4Z,7Z,10Z,13Z,16Z)-docosapentaenoyl-CoA + diphosphate + AMP in the CCO-CYTOSOL. RXN-7904-CPD-13792/ATP/CO-A//CPD-17365/AMP/PPI.38. (EC 6.2.1.3), encoded by (PP_2213) or (PP_2709) or (PP_3724) or (PP_4063) or (PP_2038) or (PP_4549) or (PP_4550) or (PP_3458). BIOCYC: RXN-7904
- arachidate + CoA + ATP -> icosanoyl-CoA + diphosphate + AMP in the CCO-CYTOSOL. RXN-7904-ARACHIDIC_ACID/ATP/CO-A//CPD-9965/AMP/PPI.42. (EC 6.2.1.3), encoded by (PP_2213) or (PP_2709) or (PP_3724) or (PP_4063) or (PP_2038) or (PP_4549) or (PP_4550) or (PP_3458). BIOCYC: RXN-7904
- myristate + CoA + ATP -> myristoyl-CoA + diphosphate + AMP in the CCO-CYTOSOL. RXN-7904-CPD-7836/ATP/CO-A//TETRADECANOYL-COA/AMP/PPI.45. (EC 6.2.1.3), encoded by (PP_2213) or (PP_2709) or (PP_3724) or (PP_4063) or (PP_2038) or (PP_4549) or (PP_4550) or (PP_3458). BIOCYC: RXN-7904